One subsystem of The Consensus Genome-Scale Metabolic Model of Yeast (hongzhonglu/digital_cell_course), a genome-scale metabolic model of Saccharomyces cerevisiae S288C: 17 reactions and 26 genes.

reaction | equation | compartment | EC | gene rule | PMID
hydrogen peroxide reductase (thioredoxin) | H+ + hydrogen peroxide + TRX1 -> 2 H2O + TRX1 disulphide | peroxisome | 1.11.1.15 | (TRX2 and AHP1) or (TRX1 and AHP1) | 14640681
thioredoxin | H+ + hydrogen peroxide + TRX1 -> 2 H2O + TRX1 disulphide | nucleus | 1.11.1.15 | (TRX2 and DOT5) or (DOT5 and TRX1) | 12730197
thioredoxin reductase (NADPH) | NADPH + TRX1 disulphide -> NADP(+) + TRX1 | cytoplasm | 1.8.1.9 | (TRR1 and TRX2) or (TRR1 and TRX1) or TRR1 | -
Glutathione S-transferase 1 (EC 2.5.1.18) (GST-I) | RX + glutathione <-> HX + R-S-glutathione | endoplasmic reticulum | 2.5.1.18 | GTT1 | -
Cys-Gly metallodipeptidase DUG1 (EC 3.4.13.-) (Deficient in utilization of glutathione protein 1) (GSH degradosomal complex subunit DUG1) | H2O + R-S-Cysteinylglycine <-> L-glycine + S-Substituted L-cysteine | cytoplasm | 3.4.13.- | DUG1 | -
glutathione synthetase | ATP + L-gamma-glutamyl-L-cysteine + L-glycine -> ADP + glutathione + H+ + phosphate | cytoplasm | 6.3.2.3 | GSH2 | -
glutathione peridoxase | 2 glutathione + hydrogen peroxide -> glutathione disulfide + 2 H2O | cytoplasm | 1.11.1.15, 1.11.1.9 | URE2 or GPX2 or GRX1 or GRX2 or HYR1 or GPX1 | -
glutathione oxidoreductase | glutathione disulfide + H+ + NADPH -> 2 glutathione + NADP(+) | cytoplasm | 1.8.1.7 | (GRX1 and GLR1) or (GRX3 and GLR1) or (GRX2 and GLR1) or (GRX4 and GLR1) | -
(5-glutamyl)-peptide:amino-acid 5-glutamyltransferase | glutathione + H2O -> L-cysteinylglycine + L-glutamate | cytoplasm | 3.4.-.- | DUG2 and DUG3 | -
L-cysteinylglycine dipeptidase | H2O + L-cysteinylglycine <-> L-cysteine + L-glycine | cytoplasm | 3.4.13.- | DUG1 | -
gamma-glutamylcysteine synthetase | ATP + L-cysteine + L-glutamate -> ADP + H+ + L-gamma-glutamyl-L-cysteine + phosphate | cytoplasm | 6.3.2.2 | GSH1 | -
Glutathione-specific gamma-glutamylcyclotransferase (Gamma-GCG) (EC 4.3.2.-) | glutathione -> L-cysteinylglycine + 5-oxo-L-proline | cytoplasm | 4.3.2.- | GCG1 | -
Glutathione S-transferase 1 (EC 2.5.1.18) (GST-I) | glutathione + RX <-> HX + R-S-glutathione | cytoplasm | 2.5.1.18 | GTO3 or ECM4 | -
glutathione:dehydroascorbate oxidoreductase | 2 glutathione + dehydroascorbate <-> glutathione disulfide + ascorbate | cytoplasm | 2.5.1.18, 1.8.5.1 | ECM4 | -
S-adenosylmethioninamine:cadaverine 3-aminopropyltransferase | S-adenosylmethioninamine + cadaverine -> 5'-S-methyl-5'-thioadenosine + H+ + aminopropylcadaverine | cytoplasm | 2.5.1.16 | SPE3 or SPE4 | -
glutathione oxidoreductase | glutathione disulfide + H+ + NADPH -> 2 glutathione + NADP(+) | mitochondrion | 1.8.1.7 | GRX5 and GLR1 | 14672937
glutathione peroxidase, mitochondria | 2 glutathione + hydrogen peroxide -> glutathione disulfide + 2 H2O | mitochondrion | - | GRX5 | 12138088

Subsystem: Glutathione metabolism